Transport in an organism or community that the file does not name
Subsystem of E. coli iJR904 (bioasp/meneco-pp), a genome-scale metabolic model of an organism or community that the file does not name. It holds 5 reactions.
The model file names no subsystems; reactions are grouped by the subsystem or pathway that their identifiers have in BiGG, VMH, KEGG or MetaCyc, so a group may be only a fragment of its pathway.

1. ADNt2rpp
   Adenosine [periplasm] + H+ [periplasm] ⇌ H+ [cytosol] + Adenosine [cytosol]

2. DsbA protein reoxidation reaction (aerobic)
   Periplasmic protein disulfide isomerase I (reduced) [periplasm] + Ubiquinone-8 [cytosol] → Periplasmic protein disulfide isomerase I (oxidized) [periplasm] + Ubiquinol-8 [cytosol]

3. DsbA protein reoxidation reaction (anaerobic)
   Periplasmic protein disulfide isomerase I (reduced) [periplasm] + Menaquinone 8 [cytosol] → Periplasmic protein disulfide isomerase I (oxidized) [periplasm] + Menaquinol 8 [cytosol]

4. GLCtexi
   glc-D [extraorganism] → glc-D [periplasm]

5. INSt2rpp
   H+ [periplasm] + Inosine [periplasm] ⇌ H+ [cytosol] + Inosine [cytosol]